Reactions with no subsystem in Acinetobacter baumannii AB4A3
Subsystem of AGORA2 Acinetobacter baumannii AB4A3, a genome-scale metabolic model of Acinetobacter baumannii AB4A3, version 2.01. It holds 19 reactions and 7 genes.

1. ATP synthase (four protons for one ATP), periplasmatic
   ADP [cytosol] + 4 H+ [periplasm] + phosphate [cytosol] => ATP [cytosol] + H2O [cytosol] + 3 H+ [cytosol]

2. cytochrome oxidase bd (ubiquinol-8: 2 protons), periplasmatic
   2 H+ [cytosol] + 0.5 O2 [cytosol] + Ubiquinol-8 [cytosol] => H2O [cytosol] + 2 H+ [periplasm] + Ubiquinone-8 [cytosol]

3. FMNH2-dependent monooxygenase, EC 1.14.14.5
   Reduced FMN + Isethionic acid + O2 => FMN + glycolaldehyde + H2O + H+ + Sulfite  (cytosol)
   Genes: B821_RS0114155

4. FMNH2-dependent monooxygenase (methanesulfonate), EC 1.14.14.34, 1.14.14.5, 1.14.14.
   Reduced FMN + methanesulfonate + O2 => formaldehyde + FMN + H2O + H+ + Sulfite  (cytosol)
   Genes: B821_RS0114155

5. FMNH2-dependent monooxygenase (ethanesulfonate)
   ethanesulfonate + Reduced FMN + O2 => Acetaldehyde + FMN + H2O + H+ + Sulfite  (cytosol)
   Genes: B821_RS0114155

6. FMNH2-dependent monooxygenase (butanesulfonate), EC 1.14.14.5
   butanesulfonate + Reduced FMN + O2 => Butanal + FMN + H2O + H+ + Sulfite  (cytosol)
   Genes: B821_RS0114155

7. FMN-dependent monooxygenase (hexanesulfonate)
   Reduced FMN + hexanesulfonate + O2 => FMN + H2O + H+ + hexanal + Sulfite  (cytosol)
   Genes: B821_RS0114155

8. FMNH2-dependent monooxygenase (sulfoacetate)
   Reduced FMN + O2 + sulfoacetate => FMN + glyoxylate + H2O + H+ + Sulfite  (cytosol)
   Genes: B821_RS0114155

9. ferredoxin oxidoreductase, EC 1.18.1.2
   Reduced ferredoxin + NADP+ <=> Oxidized ferredoxin + H+ + NADPH  (cytosol)
   Genes: B821_RS0113240 or B821_RS0109400

10. hydrogenase (ubiquinone-8: 2 protons), periplasmatic
   Hydrogen [cytosol] + 2 H+ [cytosol] + Ubiquinone-8 [cytosol] => 2 H+ [periplasm] + Ubiquinol-8 [cytosol]

11. NADH dehydrogenase (ubiquinone-8 ), EC 1.6.5.3
   H+ + NADH + Ubiquinone-8 => NAD+ + Ubiquinol-8  (cytosol)
   Genes: B821_RS0117005 or B821_RS0100560

12. NADH dehydrogenase (ubiquinone-8 & 3.5 protons), periplasmatic
   4.5 H+ [cytosol] + NADH [cytosol] + Ubiquinone-8 [cytosol] => 3.5 H+ [periplasm] + NAD+ [cytosol] + Ubiquinol-8 [cytosol]

13. NADH dehydrogenase (demethylmenaquinone-8 & 0 protons), EC 1.6.5.3
   2-Demethylmenaquinone 8 + H+ + NADH => 2-Demethylmenaquinol 8 + NAD+  (cytosol)
   Genes: B821_RS0117005 or B821_RS0100560

14. nitrite Reductase (NADH), EC 1.7.1.15
   5 H+ + 3 NADH + Nitrite => 2 H2O + 3 NAD+ + Ammonium  (cytosol)
   Genes: 1222032.3.2928_49.peg or 1222032.3.2929_49.peg

15. Nitrite reductase (NADP), EC 1.7.1.4
   5 H+ + 3 NADPH + Nitrite => 2 H2O + 3 NADP+ + Ammonium  (cytosol)
   Genes: 1222032.3.2928_49.peg or 1222032.3.2929_49.peg

16. Cytochrome oxidase, proton pump (Menaquinol), periplasmatic
   4 H+ [cytosol] + Menaquinol 8 [cytosol] + 0.5 O2 [cytosol] => H2O [cytosol] + 4 H+ [periplasm] + Menaquinone 8 [cytosol]

17. NADH dehydrogenase (menaquinone-8 & 0 protons), EC 1.6.5.3
   H+ + Menaquinone 8 + NADH => Menaquinol 8 + NAD+  (cytosol)
   Genes: B821_RS0117005 or B821_RS0100560

18. cytochrome oxidase bd (menaquinol-8: 2 protons), periplasmatic
   2 H+ [cytosol] + Menaquinol 8 [cytosol] + 0.5 O2 [cytosol] => H2O [cytosol] + 2 H+ [periplasm] + Menaquinone 8 [cytosol]

19. bio1
   0.0030965 10-Formyltetrahydrofolate + 0.0030965 2-Demethylmenaquinone 8 + 0.0030965 5-Methyltetrahydrofolate + 0.0030965 acyl carrier protein + 0.025011 Peptidoglycan polymer (n subunits) + 0.0030965 Adenosylcobalamin + 0.42793 L-alanine + 0.0030965 S-Adenosyl-L-methionine + 0.2467 L-arginine + 0.20083 L-asparagine + 0.20083 L-aspartate + 40.1102 ATP + 0.0030965 calcium(2+) + 0.0030965 Chloride + 0.010648 cardiolipin (tetraoctadecanoyl, n-C18:0) + 0.010648 cardiolipin (14-methyl-hexadecanoyl, anteiso-C17) + 0.010648 cardiolipin (15-methyl-hexadecanoyl, iso-C17) + 0.0030965 CoA + 0.0030965 Co2+ + 0.025011 core oligosaccharide lipid A + 0.084104 CTP + 0.0030965 Cu2+ + 0.076147 L-cysteine + 0.019579 dATP + 0.012465 dCTP + 0.012465 dGTP + DNA replication + 0.02504 dTDP-L-rhamnose + 0.019579 dTTP + 0.0030965 FAD + 0.0030965 Fe2+ + 0.0030965 Fe3+ + 0.21909 L-glutamine + 0.21909 L-glutamate + 0.50987 Glycine + 0.0030965 Reduced glutathione + 0.13541 GTP + 35.5403 H2O + 0.079264 L-histidine + 0.2418 L-isoleucine + 0.0030965 potassium + 0.02504 KDO(2)-lipid IV(A) with laurate + 0.37539 L-leucine + 0.28544 L-lysine + 0.1278 L-methionine + 0.0030965 magnesium + 0.0030965 Mn2+ + 0.0030965 Menaquinone 8 + 0.0030965 NAD+ + 0.0030965 NADP+ + 0.010648 phosphatidylethanolamine (dioctadecanoyl, n-C18:0) + 0.010648 Phosphatidylethanolamine (14-methyl-hexadecanoyl, anteiso-C17) + 0.010648 Phosphatidylethanolamine (15-methyl-hexadecanoyl, iso-C17) + 0.010648 Phosphatidylglycerol (dioctadecanoyl, n-C18:0) + 0.010648 Phosphatidylglycerol (14-methyl-hexadecanoyl, anteiso-C17) + 0.010648 Phosphatidylglycerol (15-methyl-hexadecanoyl, iso-C17) + 0.15452 L-phenylalanine + 0.0030965 Protoheme + 0.18435 L-proline + Protein biosynthesis + 0.0030965 Putrescine + 0.0030965 Pyridoxal 5-phosphate + 0.0030965 Ubiquinone-8 + 0.0030965 Riboflavin + RNA transcription + 0.17946 L-serine + 0.0030965 Siroheme + 0.0030965 sulfate + 0.0030965 Spermidine + 0.0030965 5,6,7,8-Tetrahydrofolate + 0.0030965 Thiamine diphosphate + 0.21107 L-threonine + 0.047202 L-tryptophan + 0.12068 L-tyrosine + 0.025011 Undecaprenyl diphosphate + 0.090832 UTP + 0.35223 L-valine + 0.0030965 Zinc => 0.025011 Peptidoglycan polymer (n-1 subunits) + 40 ADP + 0.0030965 apoprotein + Produced biomass + 0.0030965 Cobinamide + 0.0030965 5,6-Dimethylbenzimidazole + 40 H+ + 39.9969 phosphate + 0.48461 Diphosphate  (cytosol)